AGORA2 Pseudomonas aeruginosa 18A: Fatty acid synthesis (part 2 of 2)
Organism: Pseudomonas aeruginosa 18A
138 reactions and 61 genes.
Reactions are grouped by the subsystem they have in other AGORA2 strains.

78. C180 Fatty Acid Activation, EC 6.2.1.3
   ATP + CoA + octadecanoate (n-C18:0) -> AMP + Diphosphate + Stearoyl-CoA (n-C18:0CoA)  (cytoplasm)
   Genes: PA18A_RS16570 or PA18A_RS26145 or PA18A_RS32675 or PA18A_RS15585 or PA18A_RS33195 or PA18A_RS15815 or WP_003091643.1 or PA18A_RS32680 or WP_003143442.1 or PA18A_RS16135 or WP_003103012.1 or PA18A_RS21870 or PA18A_RS16575 or WP_003162629.1 or WP_003162190.1

79. C181 Fatty Acid Activation, EC 6.2.1.3
   ATP + CoA + octadecenoate (n-C18:1) -> AMP + Octadecenoyl-CoA (n-C18:1CoA) + Diphosphate  (cytoplasm)
   Genes: PA18A_RS16135 or WP_003143442.1 or WP_003162629.1 or WP_003162190.1 or WP_003103012.1 or PA18A_RS16575 or PA18A_RS21870 or PA18A_RS32675 or PA18A_RS26145 or PA18A_RS16570 or PA18A_RS32680 or WP_003091643.1 or PA18A_RS15585 or PA18A_RS33195 or PA18A_RS15815

80. fatty-acid--CoA ligase (ANTEISO15), EC 6.2.1.3
   ATP + CoA + Fatty acid (Anteiso-C15:0) <-> fa4coa,Anteiso-C15:0 CoA Anteisopentadecanoyl-CoA + AMP + Diphosphate  (cytoplasm)
   Genes: PA18A_RS16570 or PA18A_RS26145 or PA18A_RS32675 or PA18A_RS15585 or PA18A_RS33195 or PA18A_RS15815 or PA18A_RS32680 or WP_003091643.1 or WP_003143442.1 or PA18A_RS16135 or PA18A_RS16575 or WP_003103012.1 or PA18A_RS21870 or WP_003162629.1 or WP_003162190.1

81. fatty-acid--CoA ligase (ANTEISO17), EC 6.2.1.3
   ATP + CoA + Fatty acid (Anteiso-C17:0) <-> fa12coa,Anteiso-C17:0 CoA Anteisoheptadecanoyl-CoA + AMP + Diphosphate  (cytoplasm)
   Genes: PA18A_RS32675 or PA18A_RS26145 or PA18A_RS16570 or PA18A_RS32680 or WP_003091643.1 or PA18A_RS15815 or PA18A_RS33195 or PA18A_RS15585 or PA18A_RS16135 or WP_003143442.1 or WP_003162190.1 or WP_003162629.1 or PA18A_RS16575 or WP_003103012.1 or PA18A_RS21870

82. fatty-acid--CoA ligase (ISO14), EC 6.2.1.3
   ATP + CoA + Fatty acid (Iso-C14:0) <-> AMP + fa1coa,Iso-C14:0 CoA Isotetradecanoyl-CoA + Diphosphate  (cytoplasm)
   Genes: WP_003162190.1 or WP_003162629.1 or PA18A_RS16575 or WP_003103012.1 or PA18A_RS21870 or PA18A_RS16135 or WP_003143442.1 or WP_003091643.1 or PA18A_RS32680 or PA18A_RS15815 or PA18A_RS33195 or PA18A_RS15585 or PA18A_RS32675 or PA18A_RS26145 or PA18A_RS16570

83. fatty-acid--CoA ligase (ISO15), EC 6.2.1.3
   ATP + CoA + Fatty acid (Iso-C15:0) <-> AMP + fa3coa,Iso-C15:0 CoA Isopentadecanoyl-CoA + Diphosphate  (cytoplasm)
   Genes: PA18A_RS32680 or WP_003091643.1 or PA18A_RS15815 or PA18A_RS15585 or PA18A_RS33195 or PA18A_RS32675 or PA18A_RS16570 or PA18A_RS26145 or WP_003162190.1 or WP_003162629.1 or PA18A_RS16575 or WP_003103012.1 or PA18A_RS21870 or PA18A_RS16135 or WP_003143442.1

84. fatty-acid--CoA ligase (ISO16), EC 6.2.1.3
   ATP + CoA + Fatty acid (iso-C16:0) <-> AMP + fa6coa,Iso-C16:0 CoA Isohexadecanoyl-CoA + Diphosphate  (cytoplasm)
   Genes: PA18A_RS15585 or PA18A_RS33195 or PA18A_RS15815 or PA18A_RS32680 or WP_003091643.1 or PA18A_RS16570 or PA18A_RS26145 or PA18A_RS32675 or WP_003103012.1 or PA18A_RS16575 or PA18A_RS21870 or WP_003162629.1 or WP_003162190.1 or WP_003143442.1 or PA18A_RS16135

85. fatty-acid--CoA ligase (ISO17), EC 6.2.1.3
   ATP + CoA + Fatty acid (Iso-C17:0) <-> AMP + fa11coa, Iso-C17:0 CoA Isoheptadecanoyl-CoA + Diphosphate  (cytoplasm)
   Genes: PA18A_RS32675 or PA18A_RS16570 or PA18A_RS26145 or WP_003091643.1 or PA18A_RS32680 or PA18A_RS15815 or PA18A_RS15585 or PA18A_RS33195 or PA18A_RS16135 or WP_003143442.1 or WP_003162190.1 or WP_003162629.1 or PA18A_RS16575 or WP_003103012.1 or PA18A_RS21870

86. fatty-acid-CoA ligase (isobutyrate), EC 6.2.1.3
   ATP + CoA + Isobutyrate, 2-Methylpropanoate -> AMP + isobutyryl-CoA(4-) + Diphosphate  (cytoplasm)

87. fatty-acid-CoA ligase (isovalerate), EC 6.2.1.3
   ATP + CoA + Isovalerate, 3-Methylbutanoate -> AMP + Isovaleryl-CoA + Diphosphate  (cytoplasm)

88. 3-hydroxyacyl-CoA dehydrogenase (acetoacetyl-CoA), EC 1.1.1.35
   Acetoacetyl-CoA + H+ + NADH <-> (S)-3-hydroxybutanoyl-CoA(4-) + NAD+  (cytoplasm)
   Genes: ((WP_003120403.1 or PA18A_RS20575 or PA18A_RS33455 or PA18A_RS27830 or WP_003163285.1 or WP_003100703.1 or PA18A_RS15830 or WP_003123194.1 or PA18A_RS09115) and (PA18A_RS31090 or PA18A_RS09115)) or PA18A_RS15830 or PA18A_RS27830 or WP_003163285.1 or WP_003100703.1 or WP_003123194.1 or PA18A_RS09115 or WP_003120403.1 or PA18A_RS33455 or PA18A_RS20575

89. 3-hydroxyacyl-CoA dehydratase (3-hydroxybutanoyl-CoA), EC 4.2.1.17
   (S)-3-hydroxybutanoyl-CoA(4-) <-> crotonoyl-CoA(4-) + H2O  (cytoplasm)
   Genes: WP_003104155.1 or WP_003117497.1 or WP_003087972.1 or WP_003163010.1 or WP_003146320.1 or WP_003087516.1 or WP_003091874.1 or PA18A_RS27830 or WP_003162466.1 or PA18A_RS27380 or WP_003085498.1 or WP_003087759.1 or PA18A_RS20575 or WP_003086299.1 or WP_003114169.1 or PA18A_RS17900 or WP_003119850.1 or PA18A_RS20180 or PA18A_RS32930 or PA18A_RS13575

90. 3-hydroxyacyl-CoA dehydrogenase (3-oxohexanoyl-CoA), EC 1.1.1.35
   3-Oxohexanoyl-CoA + H+ + NADH <-> (S)-3-Hydroxyhexanoyl-CoA + NAD+  (cytoplasm)
   Genes: ((PA18A_RS09115 or PA18A_RS31090) and (PA18A_RS27830 or WP_003163285.1 or WP_003100703.1 or PA18A_RS15830 or PA18A_RS09115 or WP_003123194.1 or WP_003120403.1 or PA18A_RS20575 or PA18A_RS33455)) or WP_003120403.1 or PA18A_RS20575 or PA18A_RS33455 or PA18A_RS27830 or WP_003163285.1 or WP_003100703.1 or PA18A_RS15830 or WP_003123194.1 or PA18A_RS09115

91. 3-hydroxyacyl-CoA dehydrogenase (3-oxooctanoyl-CoA), EC 1.1.1.35
   3-Oxooctanoyl-CoA + H+ + NADH <-> (S)-3-Hydroxyoctanoyl-CoA + NAD+  (cytoplasm)
   Genes: ((PA18A_RS20575 or PA18A_RS33455 or WP_003120403.1 or WP_003123194.1 or PA18A_RS09115 or WP_003100703.1 or PA18A_RS27830 or WP_003163285.1 or PA18A_RS15830) and (PA18A_RS31090 or PA18A_RS09115)) or PA18A_RS09115 or WP_003123194.1 or PA18A_RS15830 or WP_003100703.1 or WP_003163285.1 or PA18A_RS27830 or PA18A_RS33455 or PA18A_RS20575 or WP_003120403.1

92. 3-hydroxyacyl-CoA dehydratase (3-hydroxyoctanoyl-CoA), EC 4.2.1.17
   (S)-3-Hydroxyoctanoyl-CoA <-> H2O + trans-Oct-2-enoyl-CoA  (cytoplasm)
   Genes: WP_003114169.1 or WP_003119850.1 or PA18A_RS17900 or PA18A_RS20180 or PA18A_RS32930 or PA18A_RS13575 or PA18A_RS27380 or WP_003085498.1 or WP_003087759.1 or WP_003086299.1 or PA18A_RS20575 or WP_003091874.1 or PA18A_RS27830 or WP_003162466.1 or WP_003117497.1 or WP_003104155.1 or WP_003087972.1 or WP_003163010.1 or WP_003146320.1 or WP_003087516.1

93. acyl-CoA dehydrogenase (octanoyl-CoA), reversed, EC 1.3.8.7, 1.3.8.8
   H+ + NADH + trans-Oct-2-enoyl-CoA -> NAD+ + Octanoyl-CoA (n-C8:0CoA)  (cytoplasm)
   Genes: PA18A_RS17415 or PA18A_RS15525 or PA18A_RS24040 or PA18A_RS19005

94. 3-hydroxyacyl-CoA dehydrogenase (3-oxodecanoyl-CoA), EC 1.1.1.35
   3-Oxodecanoyl-CoA + H+ + NADH <-> (S)-3-Hydroxydecanoyl-CoA + NAD+  (cytoplasm)
   Genes: ((PA18A_RS31090 or PA18A_RS09115) and (WP_003123194.1 or PA18A_RS09115 or WP_003163285.1 or PA18A_RS27830 or WP_003100703.1 or PA18A_RS15830 or PA18A_RS20575 or PA18A_RS33455 or WP_003120403.1)) or WP_003123194.1 or PA18A_RS09115 or WP_003100703.1 or PA18A_RS27830 or WP_003163285.1 or PA18A_RS15830 or PA18A_RS20575 or PA18A_RS33455 or WP_003120403.1

95. 3-hydroxyacyl-CoA dehydratase (3-hydroxydecanoyl-CoA), EC 4.2.1.17
   (S)-3-Hydroxydecanoyl-CoA <-> trans-Dec-2-enoyl-CoA + H2O  (cytoplasm)
   Genes: PA18A_RS20180 or PA18A_RS32930 or PA18A_RS13575 or WP_003114169.1 or WP_003119850.1 or PA18A_RS17900 or WP_003085498.1 or WP_003087759.1 or WP_003086299.1 or PA18A_RS20575 or PA18A_RS27380 or WP_003162466.1 or WP_003091874.1 or PA18A_RS27830 or WP_003087516.1 or WP_003104155.1 or WP_003117497.1 or WP_003087972.1 or WP_003146320.1 or WP_003163010.1

96. acyl-CoA dehydrogenase (decanoyl-CoA), reversed, EC 1.3.8.7, 1.3.8.8
   trans-Dec-2-enoyl-CoA + H+ + NADH -> Decanoyl-CoA (n-C10:0CoA) + NAD+  (cytoplasm)
   Genes: PA18A_RS24040 or PA18A_RS19005 or PA18A_RS15525 or PA18A_RS17415

97. 3-hydroxyacyl-CoA dehydrogenase (3-oxododecanoyl-CoA), EC 1.1.1.35
   3-Oxododecanoyl-CoA + H+ + NADH <-> (S)-3-Hydroxydodecanoyl-CoA + NAD+  (cytoplasm)
   Genes: ((PA18A_RS33455 or PA18A_RS20575 or WP_003120403.1 or WP_003123194.1 or PA18A_RS09115 or PA18A_RS15830 or PA18A_RS27830 or WP_003163285.1 or WP_003100703.1) and (PA18A_RS09115 or PA18A_RS31090)) or PA18A_RS20575 or PA18A_RS33455 or WP_003120403.1 or PA18A_RS09115 or WP_003123194.1 or WP_003100703.1 or WP_003163285.1 or PA18A_RS27830 or PA18A_RS15830

98. 3-hydroxyacyl-CoA dehydratase (3-hydroxydodecanoyl-CoA), EC 4.2.1.17
   (S)-3-Hydroxydodecanoyl-CoA <-> trans-Dodec-2-enoyl-CoA + H2O  (cytoplasm)
   Genes: WP_003086299.1 or PA18A_RS20575 or WP_003087759.1 or WP_003085498.1 or PA18A_RS27380 or PA18A_RS13575 or PA18A_RS32930 or PA18A_RS20180 or PA18A_RS17900 or WP_003119850.1 or WP_003114169.1 or WP_003087516.1 or WP_003146320.1 or WP_003163010.1 or WP_003087972.1 or WP_003104155.1 or WP_003117497.1 or WP_003162466.1 or PA18A_RS27830 or WP_003091874.1

99. acyl-CoA dehydrogenase (dodecanoyl-CoA), reversed, EC 1.3.8.7, 1.3.8.8
   trans-Dodec-2-enoyl-CoA + H+ + NADH -> Dodecanoyl-CoA (n-C12:0CoA) + NAD+  (cytoplasm)
   Genes: PA18A_RS17415 or PA18A_RS15525 or PA18A_RS24040 or PA18A_RS19005

100. 3-hydroxyacyl-CoA dehydrogenase (3-oxotetradecanoyl-CoA), EC 1.1.1.35
   3-Oxotetradecanoyl-CoA + H+ + NADH <-> (S)-3-Hydroxytetradecanoyl-CoA + NAD+  (cytoplasm)
   Genes: ((WP_003123194.1 or PA18A_RS09115 or PA18A_RS27830 or WP_003163285.1 or WP_003100703.1 or PA18A_RS15830 or PA18A_RS20575 or PA18A_RS33455 or WP_003120403.1) and (PA18A_RS31090 or PA18A_RS09115)) or WP_003120403.1 or PA18A_RS33455 or PA18A_RS20575 or PA18A_RS15830 or PA18A_RS27830 or WP_003163285.1 or WP_003100703.1 or PA18A_RS09115 or WP_003123194.1

101. 3-hydroxyacyl-CoA dehydratase (3-hydroxytetradecanoyl-CoA), EC 4.2.1.17
   (S)-3-Hydroxytetradecanoyl-CoA <-> H2O + trans-Tetradec-2-enoyl-CoA  (cytoplasm)
   Genes: WP_003162466.1 or PA18A_RS27830 or WP_003091874.1 or WP_003087516.1 or WP_003163010.1 or WP_003146320.1 or WP_003087972.1 or WP_003117497.1 or WP_003104155.1 or PA18A_RS13575 or PA18A_RS32930 or PA18A_RS20180 or PA18A_RS17900 or WP_003119850.1 or WP_003114169.1 or WP_003086299.1 or PA18A_RS20575 or WP_003087759.1 or WP_003085498.1 or PA18A_RS27380

102. acyl-CoA dehydrogenase (tetradecanoyl-CoA), reversed, EC 1.3.8.7, 1.3.8.8
   H+ + NADH + trans-Tetradec-2-enoyl-CoA -> NAD+ + Tetradecanoyl-CoA (n-C14:0CoA)  (cytoplasm)
   Genes: PA18A_RS17415 or PA18A_RS15525 or PA18A_RS19005 or PA18A_RS24040

103. 3-hydroxyacyl-CoA dehydrogenase (3-oxohexadecanoyl-CoA), EC 1.1.1.35
   3-oxopalmitoyl-CoA(4-) + H+ + NADH <-> (S)-3-Hydroxyhexadecanoyl-CoA + NAD+  (cytoplasm)
   Genes: ((WP_003120403.1 or PA18A_RS33455 or PA18A_RS20575 or PA18A_RS15830 or PA18A_RS27830 or WP_003163285.1 or WP_003100703.1 or PA18A_RS09115 or WP_003123194.1) and (PA18A_RS31090 or PA18A_RS09115)) or PA18A_RS09115 or WP_003123194.1 or WP_003163285.1 or PA18A_RS27830 or WP_003100703.1 or PA18A_RS15830 or PA18A_RS20575 or PA18A_RS33455 or WP_003120403.1

104. 3-hydroxyacyl-CoA dehydratase (3-hydroxyhexadecanoyl-CoA), EC 4.2.1.17
   (S)-3-Hydroxyhexadecanoyl-CoA <-> H2O + trans-Hexadec-2-enoyl-CoA  (cytoplasm)
   Genes: WP_003114169.1 or WP_003119850.1 or PA18A_RS17900 or PA18A_RS32930 or PA18A_RS13575 or PA18A_RS20180 or PA18A_RS27380 or WP_003087759.1 or PA18A_RS20575 or WP_003086299.1 or WP_003085498.1 or PA18A_RS27830 or WP_003091874.1 or WP_003162466.1 or WP_003087972.1 or WP_003163010.1 or WP_003146320.1 or WP_003104155.1 or WP_003117497.1 or WP_003087516.1

105. acyl-CoA dehydrogenase (hexadecanoyl-CoA), irreversible, EC 1.3.8.7, 1.3.8.8
   H+ + trans-Hexadec-2-enoyl-CoA + NADH -> NAD+ + Palmitoyl-CoA (n-C16:0CoA)  (cytoplasm)
   Genes: PA18A_RS15525 or PA18A_RS17415 or PA18A_RS24040 or PA18A_RS19005

106. 3-hydroxyadipyl-CoA dehydrogenase (NADH), EC 1.1.1.35
   (3S)-3-Hydroxyadipyl-CoA + NAD+ -> H+ + NADH + 3-Oxoadipyl-CoA  (cytoplasm)
   Genes: ((PA18A_RS27830 or WP_003163285.1 or WP_003100703.1 or PA18A_RS15830 or PA18A_RS09115 or WP_003123194.1 or WP_003120403.1 or PA18A_RS20575 or PA18A_RS33455) and (PA18A_RS31090 or PA18A_RS09115)) or WP_003120403.1 or PA18A_RS20575 or PA18A_RS33455 or PA18A_RS27830 or WP_003163285.1 or WP_003100703.1 or PA18A_RS15830 or PA18A_RS09115 or WP_003123194.1

107. beta-ketoacyl-ACP synthase, EC 2.3.1.41
   Acetyl-ACP + H+ + Malonyl-[acyl-carrier protein] -> acyl carrier protein + Acetoacetyl-ACP + CO2  (cytoplasm)
   Genes: ((PA18A_RS16620 or PA18A_RS17965 or PA18A_RS29305) and (PA18A_RS18805 or PA18A_RS15880)) or PA18A_RS16095 or WP_024082598.1

108. 3-oxoacyl-[acyl-carrier-protein] reductase (n-C4:0), EC 1.1.1.100
   Acetoacetyl-ACP + H+ + NADPH <-> (3R)-3-Hydroxyacyl-[acyl-carrier protein] + NADP+  (cytoplasm)
   Genes: PA18A_RS29300 or PA18A_RS27665 or PA18A_RS15870

109. 3-hydroxyacyl-[acyl-carrier-protein] dehydratase (n-C4:0), EC 4.2.1.59
   (3R)-3-Hydroxyacyl-[acyl-carrier protein] -> But-2-enoyl-[acyl-carrier protein] + H2O  (cytoplasm)

110. enoyl-[acyl-carrier-protein] reductase (NADH) (n-C4:0), EC 1.3.1.9
   But-2-enoyl-[acyl-carrier protein] + H+ + NADH -> Butyryl-ACP (n-C4:0ACP) + NAD+  (cytoplasm)
   Genes: PA18A_RS08735

111. 3-oxoacyl-[acyl-carrier-protein] synthase (n-C6:0), EC 2.3.1.41
   Butyryl-ACP (n-C4:0ACP) + H+ + Malonyl-[acyl-carrier protein] -> 3-Oxohexanoyl-[acyl-carrier protein] + acyl carrier protein + CO2  (cytoplasm)
   Genes: ((PA18A_RS18805 or PA18A_RS15880) and (PA18A_RS29305 or PA18A_RS17965 or PA18A_RS16620)) or PA18A_RS16095 or WP_024082598.1

112. 3-oxoacyl-[acyl-carrier-protein] reductase (n-C6:0), EC 1.1.1.100
   3-Oxohexanoyl-[acyl-carrier protein] + H+ + NADPH <-> (R)-3-Hydroxyhexanoyl-[acyl-carrier protein] + NADP+  (cytoplasm)
   Genes: PA18A_RS15870 or PA18A_RS27665 or PA18A_RS29300

113. 3-hydroxyacyl-[acyl-carrier-protein] dehydratase (n-C6:0), EC 4.2.1.59
   (R)-3-Hydroxyhexanoyl-[acyl-carrier protein] -> H2O + trans-Hex-2-enoyl-[acyl-carrier protein]  (cytoplasm)

114. enoyl-[acyl-carrier-protein] reductase (NADH) (n-C6:0), EC 1.3.1.9
   H+ + NADH + trans-Hex-2-enoyl-[acyl-carrier protein] -> Hexanoyl-ACP (n-C6:0ACP) + NAD+  (cytoplasm)
   Genes: PA18A_RS08735

115. 3-oxoacyl-[acyl-carrier-protein] synthase (n-C8:0), EC 2.3.1.41
   H+ + Hexanoyl-ACP (n-C6:0ACP) + Malonyl-[acyl-carrier protein] -> 3-Oxooctanoyl-[acyl-carrier protein] + acyl carrier protein + CO2  (cytoplasm)
   Genes: ((PA18A_RS18805 or PA18A_RS15880) and (PA18A_RS16620 or PA18A_RS29305 or PA18A_RS17965)) or PA18A_RS16095 or WP_024082598.1

116. 3-oxoacyl-[acyl-carrier-protein] reductase (n-C8:0), EC 1.1.1.100
   3-Oxooctanoyl-[acyl-carrier protein] + H+ + NADPH <-> (R)-3-Hydroxyoctanoyl-[acyl-carrier protein] + NADP+  (cytoplasm)
   Genes: PA18A_RS27665 or PA18A_RS29300 or PA18A_RS15870

117. 3-hydroxyacyl-[acyl-carrier-protein] dehydratase (n-C8:0), EC 4.2.1.59
   (R)-3-Hydroxyoctanoyl-[acyl-carrier protein] -> H2O + trans-Oct-2-enoyl-[acyl-carrier protein]  (cytoplasm)

118. enoyl-[acyl-carrier-protein] reductase (NADH) (n-C8:0), EC 1.3.1.9
   H+ + NADH + trans-Oct-2-enoyl-[acyl-carrier protein] -> NAD+ + Octanoyl-ACP (n-C8:0ACP)  (cytoplasm)
   Genes: PA18A_RS08735

119. 3-oxoacyl-[acyl-carrier-protein] synthase (n-C10:0), EC 2.3.1.41
   H+ + Malonyl-[acyl-carrier protein] + Octanoyl-ACP (n-C8:0ACP) -> 3-Oxodecanoyl-[acyl-carrier protein] + acyl carrier protein + CO2  (cytoplasm)
   Genes: ((PA18A_RS17965 or PA18A_RS29305 or PA18A_RS16620) and (PA18A_RS15880 or PA18A_RS18805)) or PA18A_RS16095 or WP_024082598.1

120. 3-oxoacyl-[acyl-carrier-protein] reductase (n-C10:0), EC 1.1.1.100
   3-Oxodecanoyl-[acyl-carrier protein] + H+ + NADPH <-> (R)-3-Hydroxydecanoyl-[acyl-carrier protein] + NADP+  (cytoplasm)
   Genes: PA18A_RS27665 or PA18A_RS29300 or PA18A_RS15870

121. 3-hydroxyacyl-[acyl-carrier-protein] dehydratase (n-C10:0), EC 4.2.1.59
   (R)-3-Hydroxydecanoyl-[acyl-carrier protein] -> H2O + trans-Dec-2-enoyl-[acyl-carrier protein]  (cytoplasm)

122. enoyl-[acyl-carrier-protein] reductase (NADH) (n-C10:0), EC 1.3.1.9
   H+ + NADH + trans-Dec-2-enoyl-[acyl-carrier protein] -> Decanoyl-ACP (n-C10:0ACP) + NAD+  (cytoplasm)
   Genes: PA18A_RS08735

123. 3-oxoacyl-[acyl-carrier-protein] synthase (n-C12:0), EC 2.3.1.41
   Decanoyl-ACP (n-C10:0ACP) + H+ + Malonyl-[acyl-carrier protein] -> 3-Oxododecanoyl-[acyl-carrier protein] + acyl carrier protein + CO2  (cytoplasm)
   Genes: ((PA18A_RS18805 or PA18A_RS15880) and (PA18A_RS17965 or PA18A_RS29305 or PA18A_RS16620)) or PA18A_RS16095 or WP_024082598.1

124. 3-oxoacyl-[acyl-carrier-protein] reductase (n-C12:0), EC 1.1.1.100
   3-Oxododecanoyl-[acyl-carrier protein] + H+ + NADPH <-> (R)-3-Hydroxydodecanoyl-[acyl-carrier protein] + NADP+  (cytoplasm)
   Genes: PA18A_RS29300 or PA18A_RS27665 or PA18A_RS15870

125. 3-hydroxyacyl-[acyl-carrier-protein] dehydratase (n-C12:0), EC 4.2.1.59
   (R)-3-Hydroxydodecanoyl-[acyl-carrier protein] -> H2O + trans-Dodec-2-enoyl-[acyl-carrier protein]  (cytoplasm)

126. enoyl-[acyl-carrier-protein] reductase (NADH) (n-C12:0), EC 1.3.1.9
   H+ + NADH + trans-Dodec-2-enoyl-[acyl-carrier protein] -> Dodecanoyl-ACP (n-C12:0ACP) + NAD+  (cytoplasm)
   Genes: PA18A_RS08735

127. 3-oxoacyl-[acyl-carrier-protein] synthase (n-C14:0), EC 2.3.1.41
   Dodecanoyl-ACP (n-C12:0ACP) + H+ + Malonyl-[acyl-carrier protein] -> 3-Oxotetradecanoyl-[acyl-carrier protein] + acyl carrier protein + CO2  (cytoplasm)
   Genes: ((PA18A_RS16620 or PA18A_RS29305 or PA18A_RS17965) and (PA18A_RS15880 or PA18A_RS18805)) or PA18A_RS16095 or WP_024082598.1

128. 3-oxoacyl-[acyl-carrier-protein] reductase (n-C14:0), EC 1.1.1.100
   3-Oxotetradecanoyl-[acyl-carrier protein] + H+ + NADPH <-> (R)-3-Hydroxytetradecanoyl-[acyl-carrier protein] + NADP+  (cytoplasm)
   Genes: PA18A_RS15870 or PA18A_RS27665 or PA18A_RS29300

129. 3-hydroxyacyl-[acyl-carrier-protein] dehydratase (n-C14:0), EC 4.2.1.59
   (R)-3-Hydroxytetradecanoyl-[acyl-carrier protein] -> H2O + trans-Tetradec-2-enoyl-[acyl-carrier protein]  (cytoplasm)

130. enoyl-[acyl-carrier-protein] reductase (NADH) (n-C14:0), EC 1.3.1.9
   H+ + NADH + trans-Tetradec-2-enoyl-[acyl-carrier protein] -> Myristoyl-ACP (n-C14:0ACP) + NAD+  (cytoplasm)
   Genes: PA18A_RS08735

131. 3-oxoacyl-[acyl-carrier-protein] synthase (n-C16:0), EC 2.3.1.41
   H+ + Malonyl-[acyl-carrier protein] + Myristoyl-ACP (n-C14:0ACP) -> 3-Oxohexadecanoyl-[acyl-carrier protein] + acyl carrier protein + CO2  (cytoplasm)
   Genes: ((PA18A_RS15880 or PA18A_RS18805) and (PA18A_RS17965 or PA18A_RS29305 or PA18A_RS16620)) or PA18A_RS16095 or WP_024082598.1

132. 3-oxoacyl-[acyl-carrier-protein] reductase (n-C16:0), EC 1.1.1.100
   3-Oxohexadecanoyl-[acyl-carrier protein] + H+ + NADPH <-> R-3-hydroxypalmitoyl-[acyl-carrier protein] + NADP+  (cytoplasm)
   Genes: PA18A_RS15870 or PA18A_RS29300 or PA18A_RS27665

133. Palmitoyl Coenzyme A Hydrolase
   arachidyl coenzyme A + H2O <-> arachidate + CoA + H+  (cytoplasm)
   Genes: WP_003117175.1

134. Palmitoyl Coenzyme A Hydrolase
   docosanoylcoa + H2O <-> CoA + Behenic acid + H+  (cytoplasm)
   Genes: WP_003163269.1 or PA18A_RS31810

135. Palmitoyl Coenzyme A Hydrolase, EC 3.1.2.2
   H2O + tetracosanoyl-CoA (n-C24:0CoA) <-> CoA + H+ + lignocerate  (cytoplasm)
   Genes: PA18A_RS31810 or WP_003163269.1

136. RE3237
   H2O + nervonyl coenzyme A <-> CoA + H+ + nervonate  (cytoplasm)
   Genes: PA18A_RS31810 or WP_003163269.1

137. RE3238
   11-cis-eicosenoyl-CoA + H2O <-> Eicosenoic acid + CoA + H+  (cytoplasm)
   Genes: PA18A_RS31810 or WP_003163269.1

138. RE3239
   cis-13-docosenoyl-CoA + H2O <-> CoA + docosenoic acid (C22:1) + H+  (cytoplasm)
   Genes: WP_003163269.1 or PA18A_RS31810